AGORA2 Clostridiaceae nov ERR2221330: Folate metabolism
Organism: Clostridiaceae nov ERR2221330
13 reactions and 9 genes.

- 7,8-dihydroneopterin 3-triphosphate(4-) + 3 H2O => Dihydroneopterin + 2 H+ + 3 phosphate in the cytosol. alkaline phosphatase (Dihydroneopterin) (EC 3.1.3.1), encoded by ERR2221330.contigs.RAST.CDS.2878.
- ATP + Dihydropteroate + L-glutamate => ADP + 7,8-Dihydrofolate + H+ + phosphate in the cytosol. dihydrofolate synthase (EC 6.3.2.12), encoded by ERR2221330.contigs.RAST.CDS.1713 and ERR2221330.contigs.RAST.CDS.1713.
- 7,8-Dihydrofolate + NADP+ <=> Folate + NADPH in the cytosol. dihydrofolate reductase (EC 1.5.1.3), encoded by ERR2221330.contigs.RAST.CDS.1302.
- 7,8-Dihydrofolate + H+ + NADPH <=> NADP+ + 5,6,7,8-Tetrahydrofolate in the cytosol. Dihydrofolate Reductase (EC 1.5.1.3), encoded by ERR2221330.contigs.RAST.CDS.1302.
- ATP + L-glutamate + 5,6,7,8-Tetrahydrofolate => ADP + H+ + phosphate + Tetrahydrofolyl-[Glu](2) in the cytosol. TetrahydrofolateL-glutamate gamma-ligase (ADP-forming) (EC 6.3.2.17), encoded by ERR2221330.contigs.RAST.CDS.1713 and ERR2221330.contigs.RAST.CDS.1713.
- ATP + Formate + 5,6,7,8-Tetrahydrofolate => 10-Formyltetrahydrofolate + ADP + phosphate in the cytosol. Formate-Tetrahydrofolate Ligase (EC 6.3.2.17), encoded by ERR2221330.contigs.RAST.CDS.236.
- 10-Formyltetrahydrofolate + ATP + 4 L-glutamate => 10-formyltetrahydrofolate-[Glu](5) + ADP + 3 H2O + H+ + phosphate in the cytosol. Folylpolyglutamate Synthetase (10Fthf) (EC 6.3.2.17), encoded by ERR2221330.contigs.RAST.CDS.1713 and ERR2221330.contigs.RAST.CDS.1713.
- H2O + 5,10-Methenyltetrahydrofolate <=> 10-Formyltetrahydrofolate + H+ in the cytosol. Methenyltetrahydrofolate Cyclohydrolase (EC 3.5.4.9), encoded by ERR2221330.contigs.RAST.CDS.236 or ((ERR2221330.contigs.RAST.CDS.1540 or ERR2221330.contigs.RAST.CDS.3720) and (ERR2221330.contigs.RAST.CDS.3720 or ERR2221330.contigs.RAST.CDS.1540)).
- 5-Formiminotetrahydrofolate + L-glutamate <=> N-Formimidoyl-L-glutamate + H+ + 5,6,7,8-Tetrahydrofolate in the cytosol. Glutamate formiminotransferase (EC 2.1.2.5) @ Glutamate formyltransferase, encoded by ERR2221330.contigs.RAST.CDS.1771.
- 5-Formiminotetrahydrofolate + 2 H+ <=> 5,10-Methenyltetrahydrofolate + Ammonium in the cytosol. Formiminotetrahydrofolate Cyclodeaminase (Ec 4.3.1.4) (EC 3.2.1.18), encoded by ERR2221330.contigs.RAST.CDS.1773.
- 5,10-Methylenetetrahydrofolate + NADP+ <=> 5,10-Methenyltetrahydrofolate + NADPH in the cytosol. Methylenetetrahydrofolate Dehydrogenase (NADP) (EC 1.5.1.5), encoded by (ERR2221330.contigs.RAST.CDS.3720 or ERR2221330.contigs.RAST.CDS.1540) and (ERR2221330.contigs.RAST.CDS.3720 or ERR2221330.contigs.RAST.CDS.1540).
- 5-formyltetrahydrofolate(2-) + ATP => ADP + 5,10-Methenyltetrahydrofolate + phosphate in the cytosol. 5-Formethyltetrahydrofolate Cyclo-Ligase (EC 6.3.3.2), encoded by ERR2221330.contigs.RAST.CDS.3499.
- 5-Methyltetrahydrofolate + NADP+ <=> 2 H+ + 5,10-Methylenetetrahydrofolate + NADPH in the cytosol. methylenetetrahydrofolate reductase NADPH2 (EC 1.5.1.20), no gene assigned.